A KEGG organism pathway
Organism: Singulisphaera chitinilytica PoT
Projected from a reference pathway through KEGG orthologs, so not all of it need apply to this organism.
Only part of this genome's gene assignments is listed here.

[Reactions]
* Phylloquinone => Phylloquinol. Phylloquinone + NADH + H+ <=> Phylloquinol + NAD+ (R03816, EC 1.6.5.2). Catalysed by NAD(P)H dehydrogenase (quinone): wrbA (ACOYYX_18235).
* Menaquinone => Menaquinol. Menaquinone + H+ + NADH <=> Menaquinol + NAD+ (R02964, EC 1.6.5.2). Catalysed by NAD(P)H dehydrogenase (quinone): wrbA.

This pathway is Biosynthesis of cofactors - Singulisphaera chitinilytica PoT.
KEGG pathway scht01240
Class: Pathway map
